Biosynthesis of unsaturated fatty acids - Achromobacter xylosoxidans NCTC10807
KEGG pathway axx01040
Organism: Achromobacter xylosoxidans NCTC10807 (Prokaryotes > Bacteria > Betaproteobacteria > Achromobacter)
Derived from the reference map by orthology, which does not show that the pathway is active here.
Class: Metabolism > Lipid metabolism

## Reactions
* Palmitoyl-CoA => Hexadecanoic acid. Palmitoyl-CoA + H2O <=> CoA + Hexadecanoic acid (R01274, EC 3.1.2.2, 3.1.2.-). Catalysed by acyl-CoA thioesterase I: tesA (ERS451415_02640); acyl-CoA thioesterase: ERS451415_00825.
* Stearoyl-CoA => Oleoyl-CoA. Stearoyl-CoA + 2 Ferrocytochrome b5 + Oxygen + 2 H+ <=> Oleoyl-CoA + 2 Ferricytochrome b5 + 2 H2O (R02222, EC 1.14.19.1). Catalysed by stearoyl-CoA desaturase (Delta-9 desaturase): ERS451415_03875.
* Palmitoyl-CoA => Palmitoleoyl-CoA. Palmitoyl-CoA + 2 Ferrocytochrome b5 + Oxygen + 2 H+ <=> Palmitoleoyl-CoA + 2 Ferricytochrome b5 + 2 H2O (R12173, EC 1.14.19.1). Catalysed by stearoyl-CoA desaturase (Delta-9 desaturase): ERS451415_03875.
